One subsystem of allOutput (diCenzo-GC/S_meliloti_pSymA_swapping), a genome-scale metabolic model of an organism or community that the file does not name: 12 reactions and 10 genes.
The model file names no subsystems; reactions are grouped by the subsystem or pathway that their identifiers have in BiGG, VMH, KEGG or MetaCyc, so a group may be only a fragment of its pathway.

1. Pyruvate:carbon-dioxide ligase (ADP-forming), EC 6.4.1.1
   ATP + Pyruvate + H2CO3 ⇌ H+ + Phosphate + ADP + Oxaloacetate  (cytosol)
   Genes: Annotated_BL225C.CDS.10183

2. (S)-malate:NAD+ oxidoreductase, EC 1.1.1.299, 1.1.1.37
   NAD + L-Malate ⇌ NADH + H+ + Oxaloacetate  (cytosol)
   Genes: Annotated_BL225C.CDS.10017

3. Citrate oxaloacetate-lyase ((pro-3S)-CH2COO- -> acetyl-CoA), EC 2.3.3.1, 2.3.3.16, 2.3.3.3
   H2O + Acetyl-CoA + Oxaloacetate → CoA + H+ + Citrate  (cytosol)
   Genes: Annotated_BL225C.CDS.8281

4. citrate hydro-lyase, EC 4.2.1.3, 4.2.1.4
   Citrate ⇌ H2O + cis-Aconitate  (cytosol)
   Genes: Annotated_BL225C.CDS.10136

5. isocitrate hydro-lyase, EC 4.2.1.3
   Isocitrate ⇌ H2O + cis-Aconitate  (cytosol)
   Genes: Annotated_BL225C.CDS.10136

6. Succinate:CoA ligase (ADP-forming), EC 6.2.1.5
   CoA + ATP + Succinate ⇌ Phosphate + ADP + Succinyl-CoA  (cytosol)
   Genes: Annotated_BL225C.CDS.10016 and Annotated_BL225C.CDS.10015

7. succinyl-CoA:enzyme N6-(dihydrolipoyl)lysine S-succinyltransferase, EC 2.3.1.61
   Succinyl-CoA + Dihydrolipoamide ⇌ CoA + S-Succinyldihydrolipoamide  (cytosol)
   Genes: Annotated_BL225C.CDS.10013 and Annotated_BL225C.CDS.10014

8. (S)-Malate hydro-lyase, EC 4.2.1.2
   L-Malate ⇌ H2O + Fumarate  (cytosol)
   Genes: Annotated_BL225C.CDS.8744

9. Isocitrate:NADP+ oxidoreductase (decarboxylating), EC 1.1.1.42
   NADP + Isocitrate ⇌ NADPH + H+ + Oxalosuccinate  (cytosol)
   Genes: Annotated_BL225C.CDS.8678

10. Oxalosuccinate:NADP+ oxidoreductase (decarboxylating), EC 1.1.1.42, 4.1.1.-
   H+ + Oxalosuccinate → CO2 + 2-Oxoglutarate  (cytosol)
   Genes: Annotated_BL225C.CDS.8678

11. 2-Oxoglutarate:Thiamin diphosphate 2-oxidoreductase(decarboxylating, EC 1.2.4.2
   TPP + H+ + 2-Oxoglutarate → CO2 + 3-Carboxy-1-hydroxypropyl-ThPP  (cytosol)
   Genes: Annotated_BL225C.CDS.10014

12. 3-Carboxy-1-hydroxypropyl-ThPP:lipoamde, EC 1.2.4.2
   3-Carboxy-1-hydroxypropyl-ThPP + Lipoamide → TPP + S-Succinyldihydrolipoamide  (cytosol)
   Genes: Annotated_BL225C.CDS.10014

Genes: Annotated_BL225C.CDS.10183, Annotated_BL225C.CDS.8678, Annotated_BL225C.CDS.10017, Annotated_BL225C.CDS.8281, Annotated_BL225C.CDS.10016, Annotated_BL225C.CDS.10015, Annotated_BL225C.CDS.10014, Annotated_BL225C.CDS.8744, Annotated_BL225C.CDS.10136, Annotated_BL225C.CDS.10013

Subsystem: Citrate cycle (TCA cycle)